Riboflavin metabolism in an organism or community that the file does not name
Subsystem of JX_bin_5_pep (JianfengLiu1/Biohydrogen_GEMs_iMeta), a genome-scale metabolic model of an organism or community that the file does not name. It holds 3 reactions and 3 genes.
The model file names no subsystems; reactions are grouped by the subsystem or pathway that their identifiers have in BiGG, VMH, KEGG or MetaCyc, so a group may be only a fragment of its pathway.

1. Acid phosphatase (FMN) (ACP1_FMN), EC 3.1.3.102, 3.1.3.2
   FMN C17H19N4O9P + H2O -> Phosphate + Riboflavin C17H20N4O6  (cytosol)
   Genes: JX_bin_5_GM001620

2. GTP cyclohydrolase II (GTPCII)
   GTP + 3 H2O -> 2 5 Diamino 6 hydroxy 4 5 phosphoribosylamino pyrimidine + Formate + 2 H+ + Diphosphate  (cytosol)
   Genes: JX_bin_5_GM001893

3. Diaminohydroxyphosphoribosylaminopyrimidine deaminase (DHPPDA)
   2 5 Diamino 6 hydroxy 4 5 phosphoribosylamino pyrimidine + H2O + H+ -> 5-Amino-6-(5'-phosphoribosylamino)uracil + Ammonium  (cytosol)
   Genes: JX_bin_5_GM001895